Transport, extracellular in Thermotoga maritima MSB8
Subsystem of Thermotoga_maritima_MSB8_GCF_000008545.1 (wupeng1998/PEAR), a genome-scale metabolic model of Thermotoga maritima MSB8. It holds 15 reactions and 19 genes.
The model file names no subsystems; reactions are grouped by the subsystem or pathway that their identifiers have in BiGG, VMH, KEGG or MetaCyc, so a group may be only a fragment of its pathway.

- Biotin [extracellular space] + H+ [extracellular space] ⇌ Biotin [cytosol] + H+ [cytosol]. Biotin uptake, encoded by WP_004080866.1.
- H+ [extracellular space] + Sodium [cytosol] ⇌ H+ [cytosol] + Sodium [extracellular space]. Sodium proton antiporter  HNA is 11, encoded by WP_004082965.1 or WP_004082326.1 or WP_004080108.1.
- H+ [extracellular space] + Phosphate [extracellular space] ⇌ H+ [cytosol] + Phosphate [cytosol]. Phosphate reversible transport via symport, encoded by WP_004082965.1 or WP_004080645.1.
- Hypoxanthine [extracellular space] ⇌ Hypoxanthine [cytosol]. Hypoxanthine transport, encoded by WP_004081255.1.
- ATP [cytosol] + 3 Glycine [cytosol] + H2O [cytosol] → ADP [cytosol] + 3 Glycine [extracellular space] + H+ [cytosol] + Phosphate [cytosol]. Glycine secretion via secretory vesicle (ATP driven), encoded by WP_004081260.1 and WP_004081262.1.
- Calcium [extracellular space] + 4 Sodium [cytosol] + Ammonium [extracellular space] ⇌ Calcium [cytosol] + 4 Sodium [extracellular space] + Ammonium [cytosol]. Na+/Ca2+-NH4+ exchange, encoded by WP_004081007.1.
- Calcium [extracellular space] + Potassium [extracellular space] + 4 Sodium [cytosol] ⇌ Calcium [cytosol] + Potassium [cytosol] + 4 Sodium [extracellular space]. Na+/Ca2+-K+ exchange, encoded by WP_004081007.1.
- H+ [extracellular space] + Ammonium [cytosol] ⇌ H+ [cytosol] + Ammonium [extracellular space]. Ammonia transport via proton antiport, encoded by WP_004083240.1.
- Uracil [extracellular space] ⇌ Uracil [cytosol]. Uracil transport via facilated diffusion, encoded by WP_004080841.1.
- ATP [cytosol] + Deoxyribose [extracellular space] + H2O [cytosol] → ADP [cytosol] + Deoxyribose [cytosol] + H+ [cytosol] + Phosphate [cytosol]. Deoxyribose transport via ABC system, encoded by WP_004082684.1 or WP_004082693.1 or WP_004080603.1.
- D-Glyceraldehyde [extracellular space] ⇌ D-Glyceraldehyde [cytosol]. Glyceraldehyde facilitated diffusion, encoded by WP_004081684.1.
- Guanine [extracellular space] ⇌ Guanine [cytosol]. Guanine transport, encoded by WP_004081255.1.
- ATP [cytosol] + H2O [cytosol] + Maltotetraose [extracellular space] → ADP [cytosol] + H+ [cytosol] + Maltotetraose [cytosol] + Phosphate [cytosol]. Maltotetraose transport via ABC system (EC 3.6.3), encoded by WP_004080110.1 and WP_004082381.1 and WP_024103758.1.
- ATP [cytosol] + Reduced glutathione [cytosol] + H2O [cytosol] → ADP [cytosol] + Reduced glutathione [extracellular space] + H+ [cytosol] + Phosphate [cytosol]. ATP-binding Cassette (ABC) TCDB:3.A.1.208.15, encoded by WP_004081262.1 or WP_004083143.1.
- Glycerol [extracellular space] + H2O [extracellular space] ⇌ Glycerol [cytosol] + H2O [cytosol]. Water And Glycerol Transport by Aqp, encoded by WP_004081684.1.

Genes: WP_004080866.1, WP_004082965.1, WP_004082326.1, WP_004080108.1, WP_004080645.1, WP_004081255.1, WP_004081260.1, WP_004081262.1, WP_004081007.1, WP_004083240.1, WP_004080841.1, WP_004082684.1, WP_004082693.1, WP_004080603.1, WP_004081684.1, WP_004080110.1, WP_004082381.1, WP_024103758.1, WP_004083143.1